Purine catabolism in Staphylococcus epidermidis ERR2221338
Subsystem of AGORA2 Staphylococcus epidermidis ERR2221338, a genome-scale metabolic model of Staphylococcus epidermidis ERR2221338, version 2.01. It holds 8 reactions and 6 genes.

- 5-amino-1-(5-phospho-D-ribosyl)imidazole-4-carboxylate + H+ → 5-amino-1-(5-phospho-D-ribosyl)imidazole + CO2 in the cytosol. 5aizc decarboxylase (EC 4.1.1.21), encoded by (ERR2221338.contigs.RAST.CDS.916 and ERR2221338.contigs.RAST.CDS.917) or ERR2221338.contigs.RAST.CDS.916 or ERR2221338.contigs.RAST.CDS.917. MetaNetX MNXR81638.
- Adenosine + H2O → Adenine + D-ribose in the cytosol. adenosine hydrolase (EC 3.2.2.8), encoded by ERR2221338.contigs.RAST.CDS.924. MetaNetX MNXR68287.
- 2-deoxyadenosine + phosphate ⇌ 2-Deoxy-D-ribose 1-phosphate + Adenine in the cytosol. Purine-Nucleoside Phosphorylase (Deoxyadenosine) (EC 2.4.2.1), encoded by ERR2221338.contigs.RAST.CDS.333. Rhea 27745; KEGG R02557; MetaNetX MNXR103344.
- Deoxyguanosine + phosphate ⇌ 2-Deoxy-D-ribose 1-phosphate + Guanine in the cytosol. Purine-Nucleoside Phosphorylase (Deoxyguanosine) (EC 2.4.2.1, 2.4.2.4), encoded by ERR2221338.contigs.RAST.CDS.333. Rhea 27741; KEGG R01969; MetaNetX MNXR103346.
- Deoxyinosine + phosphate ⇌ 2-Deoxy-D-ribose 1-phosphate + Hypoxanthine in the cytosol. Purine-Nucleoside Phosphorylase (Deoxyinosine) (EC 2.4.2.1, 2.4.2.4), encoded by ERR2221338.contigs.RAST.CDS.333. Rhea 27753; KEGG R02748; MetaNetX MNXR103348.
- Inosine + phosphate ⇌ Hypoxanthine + alpha-D-Ribose 1-phosphate in the cytosol. Purine-Nucleoside Phosphorylase (Inosine) (EC 2.4.2.1, 2.4.2.15), encoded by ERR2221338.contigs.RAST.CDS.333. Rhea 27649; KEGG R01863; MetaNetX MNXR103347.
- Guanosine + phosphate ⇌ Guanine + alpha-D-Ribose 1-phosphate in the cytosol. Purine-Nucleoside Phosphorylase (Guanosine) (EC 2.4.2.1, 2.4.2.15), encoded by ERR2221338.contigs.RAST.CDS.333. Rhea 13236; KEGG R02147; MetaNetX MNXR103345.
- Diphosphate + Xanthosine 5-phosphate ⇌ 5-Phospho-alpha-D-ribose 1-diphosphate + Xanthine in the cytosol. Xanthine phosphoribosyltransferase, reversible (EC 2.4.2.22, 2.4.2.8), encoded by ERR2221338.contigs.RAST.CDS.287 or ERR2221338.contigs.RAST.CDS.1599. MetaNetX MNXR70076.

Genes: ERR2221338.contigs.RAST.CDS.916, ERR2221338.contigs.RAST.CDS.917, ERR2221338.contigs.RAST.CDS.924, ERR2221338.contigs.RAST.CDS.333, ERR2221338.contigs.RAST.CDS.287, ERR2221338.contigs.RAST.CDS.1599